# Cardiolipin Biosynthesis CL(15:0/i-15:0/i-15:0/25:0) (SMP0223021)

Organism: Homo sapiens
Category: Metabolite Pathway / Metabolic

## Description
Cardiolipin (CL) is an important component of the inner mitochondrial membrane where it constitutes about 20% of the total lipid composition. It is essential for the optimal function of numerous enzymes that are involved in mitochondrial energy metabolism (Wikipedia). Cardiolipin biosynthesis occurs mainly in the mitochondria, but there also exists an alternative synthesis route for CDP-diacylglycerol that takes place in the endoplasmic reticulum. This second route may supplement this pathway. All membrane-localized enzymes are coloured dark green in the image. First, dihydroxyacetone phosphate (or glycerone phosphate) from glycolysis is used by the cytosolic enzyme glycerol-3-phosphate dehydrogenase [NAD(+)] to synthesize sn-glycerol 3-phosphate. Second, the mitochondrial outer membrane enzyme glycerol-3-phosphate acyltransferase esterifies an acyl-group to the sn-1 position of sn-glycerol 3-phosphate to form 1-acyl-sn-glycerol 3-phosphate (lysophosphatidic acid or LPA). Third, the enzyme 1-acyl-sn-glycerol-3-phosphate acyltransferase converts LPA into phosphatidic acid (PA or 1,2-diacyl-sn-glycerol 3-phosphate) by esterifying an acyl-group to the sn-2 position of the glycerol backbone. PA is then transferred to the inner mitochondrial membrane to continue cardiolipin synthesis. Fourth, magnesium-dependent phosphatidate cytidylyltransferase catalyzes the conversion of PA into CDP-diacylglycerol. Fifth, CDP-diacylglycerol--glycerol-3-phosphate 3-phosphatidyltransferase synthesizes phosphatidylglycerophosphate (PGP). Sixth, phosphatidylglycerophosphatase and protein-tyrosine phosphatase dephosphorylates PGP to form phosphatidylglycerol (PG). Last, cardiolipin synthase catalyzes the synthesis of cardiolipin by transferring a phosphatidyl group from a second CDP-diacylglycerol to PG. It requires a divalent metal cation cofactor.

## Reactions among these elements
1. Dihydroxyacetone phosphate + NADH => Glycerol 3-phosphate + NAD; catalyst: Glycerol-3-phosphate dehydrogenase [NAD(+)], cytoplasmic (GPD1)
2. CDP-DG(15:0/15:0) + Glycerol 3-phosphate => PGP(15:0/15:0) + Cytidine monophosphate; catalyst: CDP-diacylglycerol--glycerol-3-phosphate 3-phosphatidyltransferase, mitochondrial

## Proteins
Glycerol-3-phosphate dehydrogenase [NAD(+)], cytoplasmic (GPD1, P21695); 1-Acyl-sn-glycerol-3-phosphate acyltransferase epsilon (AGPAT5, Q9NUQ2); Phosphatidate cytidylyltransferase 2 (CDS2, O95674); CDP-diacylglycerol--glycerol-3-phosphate 3-phosphatidyltransferase, mitochondrial (PGS1, Q32NB8); Phosphatidylglycerophosphatase and protein-tyrosine phosphatase 1 (PTPMT1, Q8WUK0); Cardiolipin synthase (CRLS1, Q9UJA2); Glycerol-3-phosphate acyltransferase

## Genes in the diagram
GPAM

## Metabolites
CDP-DG(15:0/15:0); Coenzyme A; Cytidine monophosphate; Cytidine triphosphate; Dihydroxyacetone phosphate; Glycerol 3-phosphate; Hydrogen Ion; LysoPA(15:0/0:0); NAD; NADH; Oleoyl-CoA; PA(15:0/15:0); PG(16:0/16:0); PGP(15:0/15:0); Phosphate; Pyrophosphate; Tetradecanoyl-CoA ; Water

## References
PMID 16678169, PMID 21173190, PMID 22409430, PMID 18238778, PMID 16460752, PMID 24549054, PMID 7772607, PMID 14702039, PMID 17974005